One subsystem of KBase model GCF_000215975.1, a genome-scale metabolic model of Thermodesulfobacterium geofontis OPF15: 3 reactions and 1 gene.
The model file names no subsystems; reactions are grouped by the subsystem or pathway that their identifiers have in BiGG, VMH, KEGG or MetaCyc, so a group may be only a fragment of its pathway.

reaction | equation | compartment | EC | gene rule | PMID
Glycolate oxidase | Glycolate + Ubiquinone-8 <=> Glyoxalate + Ubiquinol-8 | cytosol | - | TOPB45_RS00015 | -
Glycolate oxidase | Glycolate + Menaquinone 8 => Glyoxalate + Menaquinol 8 | cytosol | - | TOPB45_RS00015 | -
Glycolate oxidase | Glycolate + 2-Demethylmenaquinone 8 => Glyoxalate + 2-Demethylmenaquinol 8 | cytosol | - | TOPB45_RS00015 | -

Subsystem: Alternate Carbon Metabolism